Biosynthesis of siderophore group nonribosomal peptides in Bacillus amyloliquefaciens subsp. plantarum AS43.3
Subsystem of Path2Models BMID000000142690, a genome-scale metabolic model of Bacillus amyloliquefaciens subsp. plantarum AS43.3. It holds 3 reactions and 4 genes.
The model assigns no subsystems; reactions are grouped by the KEGG pathway of their KEGG reaction, so a group may be only a fragment of its pathway. Arrows are two-way because the pipeline did not curate directions.

reaction | equation | compartment | EC | gene rule | PMID
chorismate hydroxymutase | chorismate(2-) <-> isochorismate(2-) | intracellular | 5.4.4.2, 5.4.99.6 | B938_14345 or B938_14860 | -
Isochorismate pyruvate-hydrolase | H2O + isochorismate(2-) <-> 2,3-dihydroxy-2,3-dihydrobenzoate + pyruvate | intracellular | 3.3.2.1 | B938_14850 | -
2,3-dihydro-2,3-dihydroxybenzoate:NAD+ oxidoreductase | H(+) + NADH(2-) + 2,3-dihydroxybenzoate <-> 2,3-dihydroxy-2,3-dihydrobenzoate + NAD(+) | intracellular | 1.3.1.28 | B938_14865 | -